Amino sugar and nucleotide sugar metabolism - Serratia plymuthica S13
KEGG pathway sry00520
Organism: Serratia plymuthica S13 (Prokaryotes > Bacteria > Enterobacteria > Serratia)
The steps and any description are KEGG's general ones. This genome's genes are matched to them by orthology.
Class: Metabolism > Glycan biosynthesis and metabolism

UDP-MurNAc biosynthesis, Fru-6P => UDP-MurNAc (module M00995, complete in this genome):
Step 1: D-Fructose 6-phosphate => D-Glucosamine 6-phosphate. L-Glutamine + D-Fructose 6-phosphate <=> L-Glutamate + D-Glucosamine 6-phosphate (R00768, EC 2.6.1.16). Catalysed by glutamine---fructose-6-phosphate transaminase (isomerizing): M621_25575.
Step 2: D-Glucosamine 6-phosphate <=> alpha-D-Glucosamine 1-phosphate. alpha-D-Glucosamine 1-phosphate <=> D-Glucosamine 6-phosphate (R02060, EC 5.4.2.10). Catalysed by phosphoglucosamine mutase: glmM (M621_01830).
Step 3: alpha-D-Glucosamine 1-phosphate => N-Acetyl-alpha-D-glucosamine 1-phosphate. Acetyl-CoA + alpha-D-Glucosamine 1-phosphate <=> CoA + N-Acetyl-alpha-D-glucosamine 1-phosphate (R05332, EC 2.3.1.157). Catalysed by bifunctional UDP-N-acetylglucosamine pyrophosphorylase / glucosamine-1-phosphate N-acetyltransferase: glmU (M621_25570).
Step 4: N-Acetyl-alpha-D-glucosamine 1-phosphate => UDP-N-acetyl-alpha-D-glucosamine. UTP + N-Acetyl-alpha-D-glucosamine 1-phosphate <=> Diphosphate + UDP-N-acetyl-alpha-D-glucosamine (R00416, EC 2.7.7.23). Catalysed by bifunctional UDP-N-acetylglucosamine pyrophosphorylase / glucosamine-1-phosphate N-acetyltransferase: glmU.
Step 5: UDP-N-acetyl-alpha-D-glucosamine => UDP-N-acetyl-3-(1-carboxyvinyl)-D-glucosamine. Phosphoenolpyruvate + UDP-N-acetyl-alpha-D-glucosamine <=> UDP-N-acetyl-3-(1-carboxyvinyl)-D-glucosamine + Orthophosphate (R00660, EC 2.5.1.7). Catalysed by UDP-N-acetylglucosamine 1-carboxyvinyltransferase: M621_22700.
Step 6: UDP-N-acetyl-3-(1-carboxyvinyl)-D-glucosamine => UDP-N-acetylmuramate. UDP-N-acetylmuramate + NAD+ <=> UDP-N-acetyl-3-(1-carboxyvinyl)-D-glucosamine + NADH + H+ (R03191, EC 1.3.1.98). Catalysed by UDP-N-acetylmuramate dehydrogenase: murB (M621_01130). Alternatively: UDP-N-acetylmuramate + NADP+ <=> UDP-N-acetyl-3-(1-carboxyvinyl)-D-glucosamine + NADPH + H+ (R03192, EC 1.3.1.98). Catalysed by UDP-N-acetylmuramate dehydrogenase: murB.

UDP-Glc biosynthesis, Glc => UDP-Glc (module M00549, complete in this genome):
Step 1: alpha-D-Glucose => alpha-D-Glucose 6-phosphate. ATP + alpha-D-Glucose <=> ADP + alpha-D-Glucose 6-phosphate (R01786, EC 2.7.1.2). Catalysed by glucokinase: glk (M621_18060).
Step 2: alpha-D-Glucose 6-phosphate <=> D-Glucose 1-phosphate. D-Glucose 1-phosphate <=> alpha-D-Glucose 6-phosphate (R00959, EC 5.4.2.2). Catalysed by phosphoglucomutase: M621_06245.
Step 3: D-Glucose 1-phosphate <=> UDP-glucose. UTP + D-Glucose 1-phosphate <=> Diphosphate + UDP-glucose (R00289, EC 2.7.7.9). Catalysed by UTP--glucose-1-phosphate uridylyltransferase: M621_08040, M621_08045, M621_08180, M621_13915.

GDP-Man biosynthesis, Fru-6P => GDP-Man (module M01000, complete in this genome):
Step 1: D-Fructose 6-phosphate <=> D-Mannose 6-phosphate. D-Mannose 6-phosphate <=> D-Fructose 6-phosphate (R00772, EC 5.3.1.8). Catalysed by mannose-6-phosphate isomerase: M621_11520.
Step 2: D-Mannose 6-phosphate <=> D-Mannose 1-phosphate (R01818, EC 5.4.2.8). Catalysed by phosphomannomutase: M621_08170.
Step 3: D-Mannose 1-phosphate <=> GDP-mannose. GTP + D-Mannose 1-phosphate <=> Diphosphate + GDP-mannose (R00885, EC 2.7.7.13). Catalysed by mannose-1-phosphate guanylyltransferase: cpsB (M621_08165).

UDP-Gal biosynthesis, Gal => UDP-Gal (module M00554, complete in this genome):
Step 1: alpha-D-Galactose => alpha-D-Galactose 1-phosphate. ATP + alpha-D-Galactose <=> ADP + alpha-D-Galactose 1-phosphate (R01092, EC 2.7.1.6). Catalysed by galactokinase: M621_06530.
Step 2: alpha-D-Galactose 1-phosphate <=> UDP-alpha-D-galactose. UDP-glucose + alpha-D-Galactose 1-phosphate <=> D-Glucose 1-phosphate + UDP-alpha-D-galactose (R00955, EC 2.7.7.12). Catalysed by UDPglucose--hexose-1-phosphate uridylyltransferase: M621_06535.

UDP-GlcA/GalA biosynthesis, UDP-Glc => UDP-GlcA => UDP-GalA (module M00999, complete in this genome):
Step 1: UDP-glucose => UDP-glucuronate. UDP-glucose + H2O + 2 NAD+ <=> UDP-glucuronate + 2 NADH + 2 H+ (R00286, EC 1.1.1.22). Catalysed by UDPglucose 6-dehydrogenase: M621_13910.
Step 2: UDP-glucuronate <=> UDP-D-galacturonate (R01385, EC 5.1.3.6). Catalysed by UDP-glucuronate 4-epimerase: M621_13905.

UDP-Galf biosynthesis, UDP-Glc => UDP-Galf (module M01004, complete in this genome):
Step 1: UDP-glucose <=> UDP-alpha-D-galactose (R00291, EC 5.1.3.2). Catalysed by UDP-glucose 4-epimerase: M621_05605, M621_06210, M621_08175.
Step 2: UDP-alpha-D-galactose <=> UDP-alpha-D-galactofuranose (R00505, EC 5.4.99.9). Catalysed by UDP-galactopyranose mutase: M621_08205.

Further reactions:
  1,6-Anhydro-N-acetyl-beta-muramate => N-Acetylmuramic acid 6-phosphate. ATP + 1,6-Anhydro-N-acetyl-beta-muramate + H2O <=> ADP + N-Acetylmuramic acid 6-phosphate (R12755, EC 2.7.1.170). Catalysed by anhydro-N-acetylmuramic acid kinase: anmK (M621_11185).
  N-Acetyl-D-glucosamine => N-Acetyl-D-glucosamine 6-phosphate. ATP + N-Acetyl-D-glucosamine <=> ADP + N-Acetyl-D-glucosamine 6-phosphate (R01201, EC 2.7.1.59). Catalysed by N-acetylglucosamine kinase: M621_10115.
  D-Glucosamine 6-phosphate => D-Fructose 6-phosphate. D-Glucosamine 6-phosphate + H2O <=> D-Fructose 6-phosphate + Ammonia (R00765, EC 3.5.99.6). Catalysed by glucosamine-6-phosphate deaminase: nagB (M621_06175).
  UDP-N-acetyl-alpha-D-glucosamine <=> UDP-N-acetyl-D-mannosamine (R00420, EC 5.1.3.14). Catalysed by UDP-N-acetylglucosamine 2-epimerase (non-hydrolysing): M621_00595.
  Chitin => N-Acetyl-D-glucosamine. Chitin + H2O <=> N-Acetyl-D-glucosamine + Chitin (R01206, EC 3.2.1.14). Catalysed by chitinase: M621_00470, M621_06155, M621_14005, M621_18450.
  N-Acetyl-D-glucosamine 6-phosphate => D-Glucosamine 6-phosphate. N-Acetyl-D-glucosamine 6-phosphate + H2O <=> D-Glucosamine 6-phosphate + Acetate (R02059, EC 3.5.1.25). Catalysed by N-acetylglucosamine-6-phosphate deacetylase: nagA (M621_06170).
  N-Acetyl-D-glucosamine => N-Acetyl-D-glucosamine 6-phosphate. Protein N(pi)-phospho-L-histidine + N-Acetyl-D-glucosamine <=> Protein histidine + N-Acetyl-D-glucosamine 6-phosphate (R05199, EC 2.7.1.193). Catalysed by sugar PTS system EIIA component: M621_18320; N-acetylglucosamine PTS system EIICBA or EIICB component: M621_06180.
  Chitin => Chitobiose. Chitin + H2O <=> Chitobiose + Chitin (R02334, EC 3.2.1.14). Catalysed by chitinase: M621_00470, M621_06155, M621_14005, M621_18450.
  Chitobiose => N-Acetyl-D-glucosamine. Chitobiose + H2O <=> 2 N-Acetyl-D-glucosamine (R00022, EC 3.2.1.52). Catalysed by beta-N-acetylhexosaminidase: M621_09685; hexosaminidase: M621_02145, M621_06200.
  N-Acetylmuramic acid 6-phosphate <=> N-Acetyl-D-glucosamine 6-phosphate. (R)-Lactate + N-Acetyl-D-glucosamine 6-phosphate <=> N-Acetylmuramic acid 6-phosphate + H2O (R08555, EC 4.2.1.126). Catalysed by N-acetylmuramic acid 6-phosphate etherase: M621_19420.
  N-Acetylmuramate => N-Acetylmuramic acid 6-phosphate. N-Acetylmuramate + Protein N(pi)-phospho-L-histidine <=> N-Acetylmuramic acid 6-phosphate + Protein histidine (R08559, EC 2.7.1.192). Catalysed by sugar PTS system EIIA component: M621_18320.
  alpha-D-Glucose 6-phosphate <=> beta-D-Fructose 6-phosphate (R02740, EC 5.3.1.9). Catalysed by glucose-6-phosphate isomerase: pgi (M621_23385).
  alpha-D-Glucose 6-phosphate <=> D-Fructose 6-phosphate (R13199, EC 5.3.1.9). Catalysed by glucose-6-phosphate isomerase: pgi.
  D-Glucose 1-phosphate <=> ADP-glucose. ATP + D-Glucose 1-phosphate <=> Diphosphate + ADP-glucose (R00948, EC 2.7.7.27). Catalysed by glucose-1-phosphate adenylyltransferase: glgC (M621_24205).
  D-Glucose 1-phosphate => dTDP-glucose. dTTP + D-Glucose 1-phosphate <=> Diphosphate + dTDP-glucose (R02328, EC 2.7.7.24). Catalysed by glucose-1-phosphate thymidylyltransferase: M621_00610, M621_08135.
  1,4-beta-D-Xylan => D-Xylose. D-Xylose + 1,4-beta-D-Xylan <=> 1,4-beta-D-Xylan + H2O (R01433, EC 3.2.1.37). Catalysed by xylan 1,4-beta-xylosidase: M621_11315.
  UDP-L-arabinose <=> UDP-L-arabinofuranose (R09009, EC 5.4.99.9). Catalysed by UDP-galactopyranose mutase: M621_08205.
  D-Mannose => D-Mannose 6-phosphate. Protein N(pi)-phospho-L-histidine + D-Mannose <=> Protein histidine + D-Mannose 6-phosphate (R02630, EC 2.7.1.191). Catalysed by mannose PTS system EIIAB component: M621_14475; mannose PTS system EIIC component: M621_14480; mannose PTS system EIID component: M621_14485.
  D-Fructose => D-Fructose 6-phosphate. ATP + D-Fructose <=> ADP + D-Fructose 6-phosphate (R00760, EC 2.7.1.4). Catalysed by fructokinase: M621_04865, M621_22080.
  D-Glucose => alpha-D-Glucose 6-phosphate. Protein N(pi)-phospho-L-histidine + D-Glucose <=> Protein histidine + alpha-D-Glucose 6-phosphate (R02738, EC 2.7.1.199). Catalysed by sugar PTS system EIIA component: M621_18320; glucose PTS system EIICB or EIICBA component: M621_09630; maltose/glucose PTS system EIICB component: M621_11485.

Modules complete in this genome:
  UDP-Glc biosynthesis, Glc => UDP-Glc (M00549)
  UDP-Gal biosynthesis, Gal => UDP-Gal (M00554)
  UDP-GlcNAc biosynthesis, prokaryotes, Fru-6P => UDP-GlcNAc (M00909)
  UDP-MurNAc biosynthesis, Fru-6P => UDP-MurNAc (M00995)
  UDP-GlcA/GalA biosynthesis, UDP-Glc => UDP-GlcA => UDP-GalA (M00999)
  UDP-Galf biosynthesis, UDP-Glc => UDP-Galf (M01004)
  GDP-Man biosynthesis, Fru-6P => GDP-Man (M01000)
